Path2Models BMID000000141269: Polyketide sugar unit biosynthesis
Organism: Polymorphum gilvum (strain LMG 25793 / CGMCC 1.9160 / SL003B-26A1)
4 reactions and 9 genes.
The model assigns no subsystems; reactions are grouped by the KEGG pathway of their KEGG reaction, so a group may be only a fragment of its pathway. Arrows are two-way because the pipeline did not curate directions.

reaction | equation | compartment | EC | gene rule | PMID
dTDP-6-deoxy-L-talose:NADP+ 4-oxidoreductase | H(+) + dTDP-4-dehydro-6-deoxy-L-mannose(2-) + NADPH <=> NADP(+) + dTDP-6-deoxy-beta-L-mannose | intracellular | 1.1.1.133, 1.1.1.134 | SL003B_2552 or MetaCyc_GJ0L_2591_MONOMER | -
dTDP-4-dehydro-6-deoxy-D-glucose 3,5-epimerase | dTDP-4-dehydro-6-deoxy-L-mannose(2-) <=> dTDP-4-dehydro-6-deoxy-alpha-D-glucose | intracellular | 5.1.3.13 | SL003B_2554 or SL003B_4267 or MetaCyc_GJ0L_4316_MONOMER | -
dTDPglucose 4,6-hydro-lyase | H2O + dTDP-4-dehydro-6-deoxy-alpha-D-glucose <=> dTDP-alpha-D-glucose | intracellular | 4.2.1.46 | MetaCyc_GJ0L_2594_MONOMER | -
dTTP:alpha-D-glucose-1-phosphate thymidylyltransferase | H(+) + diphosphate(3-) + dTDP-alpha-D-glucose <=> H(+) + dTTP(3-) + alpha-D-glucose 1-phosphate(2-) | intracellular | 2.7.7.24, 2.7.7.33 | SL003B_2551 or MetaCyc_GJ0L_2590_MONOMER or MetaCyc_GJ0L_2593_MONOMER | -